One subsystem of blankName (kaist-sbml/BtaSBML2964), a genome-scale metabolic model of Homo sapiens: 86 reactions and 94 genes.

1. retinol: NADP+ oxidoreductase, EC 1.1.1.300
   NADP+ + retinol → H+ + NADPH + retinal  (endoplasmic reticulum)
   Genes: RDH11 or DHRS9 or RDH8 or RDH10 or RDH12 or DHRS3

2. retinal:NAD+ oxidoreductase, EC 1.2.1.36
   H2O + NAD+ + retinal → 2 H+ + NADH + retinoate  (endoplasmic reticulum)
   Genes: ALDH1A2 or ALDH1A1

3. MAR06658, EC 1.14.14.1
   H+ + NADPH + O2 + retinoate → 18-hydroxy-all-trans-retinoate + H2O + NADP+  (endoplasmic reticulum)
   Genes: CYP2D6 [CYP2D14] or CYP2C18 [CYP2C90] or CYP2E1 or CYP2J2 [LOC511936] or CYP19A1 or CYP1B1 or CYP1A1 or CYP1A2 or CYP4B1 or CYP2U1 or CYP3A4 [CYP3A74] or CYP2S1 or CYP4X1 [LOC100847677] or CYP2B6 or CYP2F1 or CYP2A13
   Evidence: PMID 12091498, 10823918

4. MAR06660
   9-cis-retinoate ⇌ retinoate  (endoplasmic reticulum)
   Evidence: PMID 9647871

5. MAR06662
   13-cis-retinoate ⇌ retinoate  (endoplasmic reticulum)
   Evidence: PMID 9647871

6. MAR06674, EC 1.2.1.36
   13-cis-retinal + H2O + NAD+ ⇌ 2 H+ + NADH + retinoate  (endoplasmic reticulum)
   Genes: ALDH1A2 or ALDH1A1
   Evidence: PMID 10559215

7. MAR06701, EC 1.14.-.-
   H+ + NADPH + O2 + retinoate → 4-hydroxy-all-trans-retinoate + H2O + NADP+  (endoplasmic reticulum)
   Genes: CYP26A1

8. MAR06703, EC 1.14.-.-
   4-hydroxy-all-trans-retinoate + H+ + NADPH + O2 → 4-oxo-all-trans-retinoate + 2 H2O + NADP+  (endoplasmic reticulum)
   Genes: CYP26B1

9. MAR06705, EC 2.4.1.17
   4-hydroxy-all-trans-retinoate + UDP-glucuronate → H+ + rac-4-hydroxy-4-O-(beta-D-glucuronide)-all-trans-retinoate + UDP  (endoplasmic reticulum)
   Genes: UGT2B4 [LOC615303] or UGT1A6 or UGT3A2 [LOC525484] or UGT1A1

10. MAR08713, EC 2.4.1.17
   retinoate + UDP-glucuronate → retinoyl-glucuronide + UDP  (endoplasmic reticulum)
   Genes: UGT1A1

11. MAR06649, EC 1.14.14.1
   H+ + NADPH + O2 + retinal → 4-OH-retinal + H2O + NADP+  (endoplasmic reticulum)
   Genes: CYP1A2
   Evidence: PMID 9647871

12. MAR06650
   retinal → 9-cis-retinal  (endoplasmic reticulum)
   Genes: RBP2 or RBP1
   Evidence: PMID 9647871

13. MAR06652, EC 1.2.1.36
   9-cis-retinal + H2O + NAD+ ⇌ 9-cis-retinoate + 2 H+ + NADH  (endoplasmic reticulum)
   Genes: ALDH1A2 or ALDH1A1
   Evidence: PMID 11007799, 11279029, 10559215

14. MAR06665, EC 1.14.-.-
   9-cis-retinoate + NADPH + O2 → 4-oxo-9-cis-retinoate + H+ + H2O + NADP+  (endoplasmic reticulum)
   Genes: CYP26B1
   Evidence: PMID 12091498, 10823918

15. MAR06669, EC 2.4.1.17
   4-oxo-9-cis-retinoate + UDP-glucuronate → 4-oxo-9-cis-retinoyl-beta-glucuronide + UDP  (endoplasmic reticulum)
   Genes: UGT2B4 [LOC615303] or UGT1A6 or UGT3A2 [LOC525484] or UGT1A1
   Evidence: PMID 8295481

16. MAR06667, EC 2.4.1.17
   9-cis-retinoate + UDP-glucuronate → 9-cis-retinoyl-beta-D-glucuronide + UDP  (endoplasmic reticulum)
   Genes: UGT2B4 [LOC615303] or UGT1A6 or UGT3A2 [LOC525484] or UGT1A1
   Evidence: PMID 8295481

17. MAR06654, EC 1.14.14.1
   9-cis-retinal + H+ + NADPH + O2 → 4-OH-9-cis-retinal + H2O + NADP+  (endoplasmic reticulum)
   Genes: CYP1A2
   Evidence: PMID 9647871

18. MAR06656, EC 1.14.14.1
   4-OH-9-cis-retinal + H+ + NADPH + O2 → 4-oxo-9-cis-retinal + 2 H2O + NADP+  (endoplasmic reticulum)
   Genes: CYP1A2

19. MAR06673
   13-cis-retinal ⇌ retinal  (endoplasmic reticulum)
   Evidence: PMID 9647871

20. retinol:NAD+ oxidoreductase, EC 1.1.1.1, 1.1.1.105
   NAD+ + retinol → H+ + NADH + retinal  (endoplasmic reticulum)
   Genes: HSD17B6 or RDH5 or ADHFE1 or SDR16C5 or ADH6 or ADH7 or ADH5 or ADH4 or ADH1C

21. MAR06642, EC 1.14.-.-
   H+ + NADPH + O2 + retinol → 4-hydroxyvitamin A1 + H2O + NADP+  (endoplasmic reticulum)
   Genes: CYP26B1
   Evidence: PMID 9581846

22. 9-cis-retinol:NAD+ oxidoreductase, EC 1.1.1.105
   9-cis-retinal + H+ + NADH ⇌ 9-cis-retinol + NAD+  (cytosol)
   Genes: HSD17B6 or RDH5 or RDH16 or RLBP1 or DHRS4 or SDR16C5 or RBP3

23. MAR06653, EC 1.14.14.1
   9-cis-retinal + H+ + NADPH + O2 → 4-OH-9-cis-retinal + H2O + NADP+  (cytosol)
   Genes: CYP1A2
   Evidence: PMID 9647871

24. MAR06655, EC 1.14.14.1
   4-OH-9-cis-retinal + H+ + NADPH + O2 → 4-oxo-9-cis-retinal + 2 H2O + NADP+  (cytosol)
   Genes: CYP1A2

25. MAR06663, EC 5.-.-.-
   9,13-cis-retinoate ⇌ 9-cis-retinoate  (cytosol)
   Evidence: PMID 9380738

26. MAR06659
   9-cis-retinoate ⇌ retinoate  (cytosol)
   Evidence: PMID 9647871

27. MAR06657, EC 1.14.14.1
   H+ + NADPH + O2 + retinoate → 18-hydroxy-all-trans-retinoate + H2O + NADP+  (cytosol)
   Genes: CYP2D6 [CYP2D14] or CYP2C18 [CYP2C90] or CYP2E1 or CYP2J2 [LOC511936] or CYP19A1 or CYP1B1 or CYP1A1 or CYP1A2 or CYP4B1 or CYP2U1 or CYP3A4 [CYP3A74] or CYP2S1 or CYP4X1 [LOC100847677] or CYP2B6 or CYP2F1 or CYP2A13
   Evidence: PMID 12091498, 10823918

28. MAR06661
   13-cis-retinoate ⇌ retinoate  (cytosol)
   Genes: GSTM1 [LOC327709]
   Evidence: PMID 9647871

29. MAR06700, EC 1.14.-.-
   H+ + NADPH + O2 + retinoate → 4-hydroxy-all-trans-retinoate + H2O + NADP+  (cytosol)
   Genes: CYP26A1

30. MAR06702, EC 1.14.-.-
   4-hydroxy-all-trans-retinoate + H+ + NADPH + O2 → 4-oxo-all-trans-retinoate + 2 H2O + NADP+  (cytosol)
   Genes: CYP26B1

31. MAR06704, EC 2.4.1.17
   4-hydroxy-all-trans-retinoate + UDP-glucuronate → H+ + rac-4-hydroxy-4-O-(beta-D-glucuronide)-all-trans-retinoate + UDP  (cytosol)
   Genes: UGT2B4 [LOC615303] or UGT1A6 or UGT3A2 [LOC525484] or UGT1A1

32. MAR08698
   2 H+ + NADPH + retinoate ⇌ H2O + NADP+ + retinal  (cytosol)

33. retinal:NAD+ oxidoreductase, EC 1.2.1.36
   H2O + NAD+ + retinal → 2 H+ + NADH + retinoate  (cytosol)
   Genes: ALDH1A2 or ALDH1A1

34. MAR08700
   H+ + NADPH + O2 + retinoate → 4-hydroxyretinoic acid + H2O + NADP+  (cytosol)
   Genes: CYP2J2 [LOC511936]

35. MAR08703
   O2 + 2 retinoate → 2 4-oxo-13-cis-retinoate  (cytosol)

36. MAR08704
   13-cis-oxo-retinoate ⇌ 4-oxo-13-cis-retinoate  (cytosol)

37. MAR08712
   ATP + CoA + retinoate → AMP + PPi + retinoyl-CoA  (cytosol)

38. MAR06648, EC 1.14.14.1
   H+ + NADPH + O2 + retinal → 4-OH-retinal + H2O + NADP+  (cytosol)
   Genes: CYP1A2
   Evidence: PMID 9647871

39. all-trans-Retinal 11-cis-trans-isomerase
   retinal → 11-cis-retinal  (cytosol)
   Genes: RBP2 or RBP1

40. 11-cis-retinol:NAD+ oxidoreductase, EC 1.1.1.105
   11-cis-retinal + H+ + NADH ⇌ 11-cis-retinol + NAD+  (cytosol)
   Genes: HSD17B6 or RDH5 or RDH16 or RLBP1 or DHRS4 or SDR16C5 or RBP3

41. phosphatidylcholine:retinol O-acyltransferase, EC 2.3.1.135, 2.3.1.75
   11-cis-retinol + PC-LD pool → 1-lysolecithin pool + retinyl-ester  (cytosol)
   Genes: DGAT2 or RBP2 or RBP1 or LRAT or AWAT2 or DGAT1 or AWAT1

42. MAR06636, EC 3.1.1.1, 3.1.1.3
   H2O + retinyl-ester → H+ + retinol + fatty acid pool  (cytosol)
   Genes: PNPLA4 or LIPE or PNPLA3 [LOC100297709] or LIPG or AADAC or DAGLA or RBP4 or CES5A or DAGLB or LIPC or CEL or CES3 or CES2 or PNLIP or PNPLA2 or LIPF or PNLIPRP1 or CES1 or PNLIPRP3 or PNLIPRP2

43. retinol: NADP+ oxidoreductase, EC 1.1.1.300
   NADP+ + retinol → H+ + NADPH + retinal  (cytosol)
   Genes: RDH11 or DHRS9 or RDH8 or RDH10 or RDH12 or DHRS3

44. MAR06672
   13-cis-retinal ⇌ retinal  (cytosol)
   Evidence: PMID 9647871

45. MAR06690
   APE + H+ + H2O ⇌ PE-LD pool + retinal  (cytosol)

46. MAR06691
   A2PE-H2 + H2O ⇌ APE + H+ + retinal  (cytosol)

47. MAR08702
   9-cis-retinal ⇌ retinal  (cytosol)

48. retinol:NAD+ oxidoreductase, EC 1.1.1.1, 1.1.1.105
   NAD+ + retinol → H+ + NADH + retinal  (cytosol)
   Genes: HSD17B6 or RDH5 or ADHFE1 or SDR16C5 or ADH6 or ADH7 or ADH5 or ADH4 or ADH1C

49. MAR06634, EC 1.14.-.-
   NADPH + O2 + retinol → 4-oxoretinol + H+ + H2O + NADP+  (cytosol)
   Genes: CYP26A1

50. phosphatidylcholine:retinol O-acyltransferase, EC 2.3.1.135, 2.3.1.75
   PC-LD pool + retinol → 1-lysolecithin pool + retinyl-ester  (cytosol)
   Genes: DGAT2 or RBP2 or RBP1 or LRAT or AWAT2 or DGAT1 or AWAT1

51. all-trans-retinyl ester acylhydrolase, 11-cis-retinol forming, EC 3.1.1.64
   H2O + retinyl-ester → 11-cis-retinol + H+ + fatty acid pool  (cytosol)
   Genes: RPE65

52. Palmitoyl-CoA:retinol O-acyltransferase, EC 2.3.1.75, 2.3.1.76, 2.3.1.135
   11-cis-retinol + palmitoyl-CoA ⇌ 11-cis-retinyl-palmitate + CoA  (cytosol)
   Genes: DGAT2 or LRAT or AWAT2 or DGAT1 or AWAT1

53. 11-cis-retinol: NADP+ oxidoreductase, EC 1.1.1.105
   11-cis-retinal + H+ + NADPH ⇌ 11-cis-retinol + NADP+  (cytosol)
   Genes: HSD17B6 or RDH5 or RDH16 or RLBP1 or DHRS4 or SDR16C5 or RBP3

54. all-trans-Retinol 11-cis-trans-isomerase
   11-cis-retinol ⇌ retinol  (cytosol)

55. MAR06640, EC 4.2.1.-
   retinol → anhydroretinol + H2O  (cytosol)
   Genes: RPP14 or SCARF2
   Evidence: PMID 9581846

56. MAR06641, EC 1.14.-.-
   H+ + NADPH + O2 + retinol → 4-hydroxyvitamin A1 + H2O + NADP+  (cytosol)
   Genes: CYP26B1
   Evidence: PMID 9581846

57. MAR06643
   retinol → 9-cis-retinol  (cytosol)
   Genes: RBP2 or RBP1

58. MAR06645
   retinol → 13-cis-retinol  (cytosol)
   Genes: RBP2 or RBP1

59. MAR08710, EC 1.1.1.315
   13-cis-retinal + H+ + NADH ⇌ 13-cis-retinol + NAD+  (cytosol)
   Genes: RDH5

60. MAR06664, EC 1.14.-.-
   9-cis-retinoate + NADPH + O2 → 4-oxo-9-cis-retinoate + H+ + H2O + NADP+  (cytosol)
   Genes: CYP26B1
   Evidence: PMID 12091498, 10823918

61. MAR06668, EC 2.4.1.17
   4-oxo-9-cis-retinoate + UDP-glucuronate ⇌ 4-oxo-9-cis-retinoyl-beta-glucuronide + UDP  (cytosol)
   Genes: UGT2B4 [LOC615303] or UGT1A6 or UGT3A2 [LOC525484] or UGT1A1
   Evidence: PMID 8295481

62. MAR06670, EC 1.1.1.-
   4-oxo-9-cis-retinoate + H+ + NADPH ⇌ 9-cis-4-oxo-13,14-dihydro-retinoate + NADP+  (cytosol)
   Genes: HSD17B14 or HSD3B7 or HTATIP2 or RDH10 or MDH1B or RDH12 or CBR4 or CTBP1 or RDH13 or BDH2 or HSD11B1L or SDR9C7 or SDR16C5 or HSD11B2 or SDR42E2 or SDR42E1 or WWOX or AKR1C1 [LOC782922] or ADH5 or HSD17B11 or AKR1C4 or HSD17B8 or RDH14
   Evidence: PMID 12117568

63. MAR06666, EC 2.4.1.17
   9-cis-retinoate + UDP-glucuronate → 9-cis-retinoyl-beta-D-glucuronide + UDP  (cytosol)
   Genes: UGT2B4 [LOC615303] or UGT1A6 or UGT3A2 [LOC525484] or UGT1A1
   Evidence: PMID 8295481

64. MAR06675, EC 1.2.1.36
   13-cis-retinal + H2O + NAD+ ⇌ 13-cis-retinoate + 2 H+ + NADH  (cytosol)
   Genes: ALDH1A2 or ALDH1A1
   Evidence: PMID 10559215, 11007799

65. MAR06679, EC 2.4.1.17
   13-cis-retinoate + UDP-glucuronate → 13-cis-retinoyl-glucuronide + UDP  (cytosol)
   Genes: UGT2B4 [LOC615303] or UGT1A6 or UGT3A2 [LOC525484] or UGT1A1
   Evidence: PMID 10702251

66. MAR06681, EC 1.14.-.-
   13-cis-retinoate + H+ + NADPH + O2 → 4-oxo-13-cis-retinoate + H2O + NADP+  (cytosol)
   Genes: CYP26B1
   Evidence: PMID 12091498, 10823918

67. MAR06683, EC 1.14.-.-
   13-cis-retinoate + H+ + NADPH + O2 → 5,6-epoxy-13-cis-retinoate + H2O + NADP+  (cytosol)
   Genes: CYP26B1
   Evidence: PMID 11221542

68. MAR06685, EC 2.4.1.17
   5,6-epoxy-13-cis-retinoate + UDP-glucuronate → rac-5,6-epoxy-retinoyl-beta-D-glucuronide + UDP  (cytosol)
   Genes: UGT2B4 [LOC615303] or UGT1A6 or UGT3A2 [LOC525484] or UGT1A1
   Evidence: PMID 10702251

69. MAR06687, EC 1.14.-.-
   13-cis-retinoate + H+ + NADPH + O2 → 5,8-epoxy-13-cis-retinoate + H2O + NADP+  (cytosol)
   Genes: CYP26B1
   Evidence: PMID 11221542

70. MAR08699
   13-cis-retinal + H2O + NADP+ ⇌ 13-cis-retinoate + 2 H+ + NADPH  (cytosol)

71. MAR08706
   2 13-cis-retinoate + O2 → 2 13-cis-oxo-retinoate  (cytosol)

72. MAR06676, EC 1.2.1.36
   13-cis-retinal + H2O + NAD+ ⇌ 13-cis-retinoate + 2 H+ + NADH  (endoplasmic reticulum)
   Genes: ALDH1A2 or ALDH1A1
   Evidence: PMID 10559215, 11007799

73. MAR06680, EC 2.4.1.17
   13-cis-retinoate + UDP-glucuronate → 13-cis-retinoyl-beta-D-glucuronide + UDP  (endoplasmic reticulum)
   Genes: UGT2B4 [LOC615303] or UGT1A6 or UGT3A2 [LOC525484] or UGT1A1
   Evidence: PMID 10702251

74. MAR06682, EC 1.14.-.-
   13-cis-retinoate + H+ + NADPH + O2 → 4-oxo-13-cis-retinoate + H2O + NADP+  (endoplasmic reticulum)
   Genes: CYP26B1
   Evidence: PMID 12091498, 10823918

75. MAR06684, EC 1.14.-.-
   13-cis-retinoate + H+ + NADPH + O2 → 5,6-epoxy-13-cis-retinoate + H2O + NADP+  (endoplasmic reticulum)
   Genes: CYP26B1
   Evidence: PMID 11221542

76. MAR06686, EC 2.4.1.17
   5,6-epoxy-13-cis-retinoate + UDP-glucuronate → rac-5,6-epoxy-retinoyl-beta-D-glucuronide + UDP  (endoplasmic reticulum)
   Genes: UGT2B4 [LOC615303] or UGT1A6 or UGT3A2 [LOC525484] or UGT1A1
   Evidence: PMID 10702251

77. MAR08717, EC 2.4.1.17
   13-cis-retinoate + UDP-glucuronate → 13-cis-retinoyl-glucuronide + UDP  (endoplasmic reticulum)
   Genes: UGT1A1

78. MAR06677, EC 1.14.-.-
   13-cis-retinal + H+ + NADPH + O2 → 4-OH-13-cis-retinal + H2O + NADP+  (cytosol)
   Genes: CYP26A1
   Evidence: PMID 9647871

79. MAR06678, EC 1.14.-.-
   13-cis-retinal + H+ + NADPH + O2 → 4-OH-13-cis-retinal + H2O + NADP+  (endoplasmic reticulum)
   Genes: CYP26A1
   Evidence: PMID 9647871

80. MAR06692
   A2PE-H2 + FAD ⇌ A2PE + FADH2  (cytosol)

81. MAR06693
   A2PE + H2O ⇌ H+ + N-retinylidene-N-retinylethanolamine + phosphatidate-LD-PE pool  (cytosol)

82. MAR06694
   N-retinylidene-N-retinylethanolamine ⇌ iso-A2E(13-cis)  (cytosol)
   Evidence: PMID 10852960, 11756445, 11756445

83. MAR06695
   N-retinylidene-N-retinylethanolamine ⇌ iso-A2E(11-cis)  (cytosol)
   Evidence: PMID 11756445, 10852960

84. MAR06697
   N-retinylidene-N-retinylethanolamine ⇌ iso-A2E(9-cis)  (cytosol)
   Evidence: PMID 10852960, 11756445

85. MAR06699
   N-retinylidene-N-retinylethanolamine ⇌ iso-A2E(9,13-di-cis)  (cytosol)
   Evidence: PMID 11756445, 10852960, 11756445

86. beta-carotene:oxygen 15,15'-oxidoreductase (bond-cleaving), EC 3.1.6.14
   beta-carotene + O2 → 2 retinal  (cytosol)
   Genes: BCO1

Subsystem: Retinol metabolism